# Degradation of aromatic compounds - Spirosoma linguale
KEGG pathway sli01220
Organism: Spirosoma linguale (Prokaryotes > Bacteria > Bacteroidota > Spirosoma)
The steps and any description are KEGG's general ones. This genome's genes are matched to them by orthology.
Class: Pathway map

Microorganisms are known to be capable of degrading diverse chemical substances including man-made chemicals in the environment that are mostly aromatic compounds. This diagram illustrates combination patterns of reaction modules for biodegradation of aromatic compounds, consisting of three main types of ring dihydroxylation modules, followed by meta- or ortho-cleavage modules, together with an optional preprocessing module for converting methyl group to carboxyl group on the aromatic ring.

Reactions
  Catechol => 2-Hydroxymuconate semialdehyde. Catechol + Oxygen <=> 2-Hydroxymuconate semialdehyde (R00816, EC 1.13.11.2). Catalysed by catechol 2,3-dioxygenase: Slin_5718.
  4-Methylcatechol => 2-Hydroxy-5-methyl-cis,cis-muconic semialdehyde. 4-Methylcatechol + Oxygen <=> 2-Hydroxy-5-methyl-cis,cis-muconic semialdehyde (R05295, EC 1.13.11.2). Catalysed by catechol 2,3-dioxygenase: Slin_5718.
  2-Oxo-2,3-dihydrofuran-5-acetate => 3-Oxoadipate. 2-Oxo-2,3-dihydrofuran-5-acetate + H2O <=> 3-Oxoadipate (R02991, EC 3.1.1.24). Catalysed by 3-oxoadipate enol-lactonase / 4-carboxymuconolactone decarboxylase: Slin_1535.
  3,4-Dihydroxybenzoate => 3-Carboxy-cis,cis-muconate. 3,4-Dihydroxybenzoate + Oxygen <=> 3-Carboxy-cis,cis-muconate (R01631, EC 1.13.11.3). Catalysed by protocatechuate 3,4-dioxygenase, alpha subunit: Slin_1537; protocatechuate 3,4-dioxygenase, beta subunit: Slin_1538, Slin_3903.
  3-Carboxy-cis,cis-muconate => 2-Carboxy-2,5-dihydro-5-oxofuran-2-acetate. 2-Carboxy-2,5-dihydro-5-oxofuran-2-acetate <=> 3-Carboxy-cis,cis-muconate (R03307, EC 5.5.1.2). Catalysed by 3-carboxy-cis,cis-muconate cycloisomerase: Slin_1536.
  2-Carboxy-2,5-dihydro-5-oxofuran-2-acetate => 2-Oxo-2,3-dihydrofuran-5-acetate. 2-Carboxy-2,5-dihydro-5-oxofuran-2-acetate <=> 2-Oxo-2,3-dihydrofuran-5-acetate + CO2 (R03470, EC 4.1.1.44). Catalysed by 3-oxoadipate enol-lactonase / 4-carboxymuconolactone decarboxylase: Slin_1535.
  4-Hydroxybenzoate => 3,4-Dihydroxybenzoate. 4-Hydroxybenzoate + Oxygen + NADPH + H+ <=> 3,4-Dihydroxybenzoate + NADP+ + H2O (R01298, EC 1.14.13.2). Catalysed by p-hydroxybenzoate 3-monooxygenase: Slin_1534.
  2,3-Dihydroxytoluene => 2-Hydroxy-6-keto-2,4-heptadienoate. 2,3-Dihydroxytoluene + Oxygen <=> 2-Hydroxy-6-keto-2,4-heptadienoate (R04089, EC 1.13.11.2). Catalysed by catechol 2,3-dioxygenase: Slin_5718.
  epsilon-Caprolactone => 6-Hydroxyhexanoic acid. epsilon-Caprolactone + H2O <=> 6-Hydroxyhexanoic acid (R03751, EC 3.1.1.17). Catalysed by gluconolactonase: Slin_0076, Slin_2519, Slin_3203.
  3-Vinylcatechol => 2-Hydroxy-6-oxoocta-2,4,7-trienoate. 3-Vinylcatechol + Oxygen <=> 2-Hydroxy-6-oxoocta-2,4,7-trienoate (R05404, EC 1.13.11.2). Catalysed by catechol 2,3-dioxygenase: Slin_5718.
  1-Hydroxymethylnaphthalene => 1-Naphthaldehyde. 1-Hydroxymethylnaphthalene + NAD+ <=> 1-Naphthaldehyde + NADH + H+ (R06917, EC 1.1.1.1). Catalysed by S-(hydroxymethyl)glutathione dehydrogenase / alcohol dehydrogenase: Slin_4200; alcohol dehydrogenase, propanol-preferring: Slin_3540.
  (2-Naphthyl)methanol => 2-Naphthaldehyde. (2-Naphthyl)methanol + NAD+ <=> 2-Naphthaldehyde + NADH + H+ (R06927, EC 1.1.1.1). Catalysed by S-(hydroxymethyl)glutathione dehydrogenase / alcohol dehydrogenase: Slin_4200; alcohol dehydrogenase, propanol-preferring: Slin_3540.
